all-trans-farnesol biosynthesis in an organism or community that the file does not name
Subsystem of L_lactis_3A (DriesClose/Validation-PaRMMoSaHN), a genome-scale metabolic model of an organism or community that the file does not name. It holds 4 reactions and 2 genes.

reaction | equation | compartment | EC | gene rule | PMID
rxn00830_c0: Isopentenyl-diphosphate delta3-delta2-isomerase | Isopentenyldiphosphate <=> DMAPP | cytosol | 5.3.3.2 | EABAIN_02240 | -
rxn01213_c0: Dimethylallyl-diphosphate:isopentenyl-diphosphate | Isopentenyldiphosphate + DMAPP <=> PPi + H+ + Geranyldiphosphate | cytosol | 2.5.1.1 | EABAIN_04610 | -
rxn01466_c0: Geranyl-diphosphate:isopentenyl-diphosphate geranyltrans-transferase | Isopentenyldiphosphate + Geranyldiphosphate => PPi + H+ + Farnesyldiphosphate | cytosol | 2.5.1.10 | EABAIN_04610 | -
rxn13773_c0: Isopentenyl phosphate isomerase | Isopentenyl phosphate <=> DMAP | cytosol | 5.3.3.2 | EABAIN_02240 | -

Genes: EABAIN_02240, EABAIN_04610